A KEGG organism pathway
Organism: Chromobacterium phragmitis IIBBL 274-1 (Prokaryotes > Bacteria > Betaproteobacteria > Chromobacterium)
The steps and any description are KEGG's general ones. This genome's genes are matched to them by orthology.

[Reaction sequence 1]
1. Nitrate => Nitrite. Nitrite + Acceptor + H2O <=> Nitrate + Reduced acceptor (R00798, EC 1.7.99.-). Catalysed by nitrate reductase / nitrite oxidoreductase, alpha subunit: DK843_02835; nitrate reductase / nitrite oxidoreductase, beta subunit: narH (DK843_02830); assimilatory nitrate reductase catalytic subunit: DK843_01160; nitrate reductase gamma subunit: narI (DK843_02820).
2. Nitrite => Ammonia. Ammonia + 3 NAD+ + 2 H2O <=> Nitrite + 3 NADH + 3 H+ (R00787, EC 1.7.1.4). Catalysed by nitrite reductase [NAD(P)H] small subunit: nirD (DK843_01155); nitrite reductase [NAD(P)H] large subunit: DK843_01150. Alternatively: Ammonia + 3 NADP+ + 2 H2O <=> Nitrite + 3 NADPH + 3 H+ (R00789, EC 1.7.1.4). Catalysed by nitrite reductase [NAD(P)H] small subunit: nirD; nitrite reductase [NAD(P)H] large subunit: DK843_01150.

[Further reactions]
* Nitric oxide => Nitrous oxide. 2 Nitric oxide + 2 Ferrocytochrome c + 2 H+ <=> Nitrous oxide + 2 Ferricytochrome c + H2O (R00294, EC 1.7.2.5). Catalysed by nitric oxide reductase subunit B: DK843_07880.
* Nitrate => Nitrite. Nitrate + Hydroquinone <=> Nitrite + Quinone + H2O (R09497, EC 1.7.5.1). Catalysed by nitrate reductase / nitrite oxidoreductase, alpha subunit: DK843_02835; nitrate reductase / nitrite oxidoreductase, beta subunit: narH; nitrate reductase gamma subunit: narI.

This pathway is Nitrogen cycle - Chromobacterium phragmitis IIBBL 274-1.
KEGG pathway chrb01310
Class: Pathway map

[Modules complete in this genome]
* Assimilatory nitrate reduction, nitrate => ammonia (M00531)
